# De Novo Triacylglycerol Biosynthesis TG(i-21:0/i-13:0/a-25:0) (SMP0041276, PW042180)

Organism: Homo sapiens
Category: Metabolic

## Description
A triglyceride (TG, triacylglycerol, TAG, or triacylglyceride) is an ester derived from glycerol and three fatty acids. Triglycerides are the main constituents of body fat in humans and other animals, as well as vegetable fat. They are also present in the blood to enable the bidirectional transference of adipose fat and blood glucose from the liver, and are a major component of human skin oils. (Wikipedia) De novo biosynthesis of triglycerides is also known as the phosphatidic acid pathway, and it is mainly associated with the liver and adipose tissue. All membrane-localized enzymes are coloured dark green in the image. First, dihydroxyacetone phosphate (or glycerone phosphate) from glycolysis is used by the cytosolic enzyme glycerol-3-phosphate dehydrogenase [NAD(+)] to synthesize sn-glycerol 3-phosphate. Second, the mitochondrial outer membrane enzyme glycerol-3-phosphate acyltransferase esterifies an acyl-group to the sn-1 position of sn-glycerol 3-phosphate to form 1-acyl-sn-glycerol 3-phosphate (lysophosphatidic acid or LPA). The next three steps are localized to the endoplasmic reticulum membrane. The enzyme 1-acyl-sn-glycerol-3-phosphate acyltransferase converts LPA into phosphatidic acid (1,2-diacyl-sn-glycerol 3-phosphate) by esterifying an acyl-group to the sn-2 position of the glycerol backbone. Next, magnesium-dependent phosphatidate phosphatase catalyzes the conversion of phosphatidic acid into diacylglycerol. Last, the enzyme diacylglycerol O-acyltransferase synthesizes triacylglycerol from diacylglycerol and a fatty acyl-CoA.

## Reactions and transport
1. NADH + Dihydroxyacetone phosphate + Hydrogen Ion => NAD + Glycerol 3-phosphate; catalysed by Glycerol-3-phosphate dehydrogenase [NAD(+)], cytoplasmic (GPD1)
2. Isoheneicosanoyl-CoA + Glycerol 3-phosphate => Coenzyme A + LPA(i-21:0/0:0); catalysed by Glycerol-3-phosphate acyltransferase 1, mitochondrial (GPAM)
3. LPA(i-21:0/0:0) + Isotridecanoyl-CoA => Coenzyme A + PA(i-21:0/i-13:0); catalysed by 1-acyl-sn-glycerol-3-phosphate acyltransferase alpha (AGPAT1)
4. PA(i-21:0/i-13:0) + Water => DG(i-21:0/i-13:0/0:0) + Phosphate; catalysed by Phosphatidate phosphatase LPIN1 (LPIN1)
5. Anteisopentacosanoyl-CoA + DG(i-21:0/i-13:0/0:0) => Coenzyme A + TG(i-21:0/i-13:0/a-25:0); catalysed by Diacylglycerol O-acyltransferase 1 (DGAT1)

## Linked pathways
Glycolysis via Dihydroxyacetone phosphate

## Proteins
Glycerol-3-phosphate acyltransferase 1, mitochondrial (GPAM, Q9HCL2); Glycerol-3-phosphate dehydrogenase [NAD(+)], cytoplasmic (GPD1, P21695); 1-acyl-sn-glycerol-3-phosphate acyltransferase alpha (AGPAT1, Q99943); Diacylglycerol O-acyltransferase 1 (DGAT1, O75907); Phosphatidate phosphatase LPIN1 (LPIN1, Q14693)

## Metabolites
Anteisopentacosanoyl-CoA; Coenzyme A; DG(i-21:0/i-13:0/0:0); Dihydroxyacetone phosphate; Glycerol 3-phosphate; Hydrogen Ion; Isoheneicosanoyl-CoA; Isotridecanoyl-CoA; LPA(i-21:0/0:0); NAD; NADH; PA(i-21:0/i-13:0); Phosphate; TG(i-21:0/i-13:0/a-25:0); Water

## References
PMID 18238778, PMID 21873652, PMID 16214399, PMID 8944226, PMID 24549054, PMID 7772607, PMID 14702039, PMID 17974005